AGORA2 Streptococcus pneumoniae GA17484: Galactose metabolism
Organism: Streptococcus pneumoniae GA17484
10 reactions and 12 genes.

1. 6-phospho-beta-galactosidase (6PGALSZ), EC 3.2.1.85
   H2O + Lactose 6-phosphate <-> 6-Phospho-D-galactose + D-glucose  (cytosol)

2. 6-phospho-beta-galactosidase (6PGALSZ2i), EC 3.2.1.85
   H2O + Lactose 6-phosphate <-> 6-Phospho-D-galactose + beta D-glucose  (cytosol)
   Genes: CN38_RS05210 or CN38_RS10445

3. galactose-6-phosphate isomerase (GAL6PI), EC 5.3.1.26
   6-Phospho-D-galactose <-> D-Tagatose 6-phosphate  (cytosol)
   Genes: CN38_RS10480 or CN38_RS10475

4. b-galactosidase (LACZ), EC 3.2.1.23
   H2O + Lactose -> D-Galactose + D-glucose  (cytosol)
   Genes: CN38_RS0102445 or CN38_RS03465

5. Galactokinase (GALK), EC 2.7.1.6
   ATP + D-Galactose -> ADP + D-galactopyranose 1-phosphate + H+  (cytosol)
   Genes: CN38_RS07150

6. Galactose-1-Phosphate Uridylyltransferase (GALT), EC 2.7.7.10, 2.7.7.64
   D-galactopyranose 1-phosphate + H+ + UTP <-> Diphosphate + UDP-D-galactose(2-)  (cytosol)
   Genes: CN38_RS07155

7. UDPglucose 4-Epimerase (UDPG4E), EC 5.1.3.2
   UDPglucose <-> UDP-D-galactose(2-)  (cytosol)
   Genes: CN38_RS08285 or CN38_RS07085

8. UDPglucose-Hexose-1-Phosphate Uridylyltransferase (UGLT), EC 2.7.7.12
   D-galactopyranose 1-phosphate + UDPglucose <-> D-Glucose 1-phosphate + UDP-D-galactose(2-)  (cytosol)

9. UTP-Glucose-1-Phosphate Uridylyltransferase (GALU), EC 2.7.7.9
   D-Glucose 1-phosphate + H+ + UTP <-> Diphosphate + UDPglucose  (cytosol)
   Genes: CN38_RS12615

10. Tagatose-bisphosphate aldolase (TGBPA), EC 4.1.2.40
   D-Tagatose 1,6-biphosphate <-> Dihydroxyacetone phosphate + Glyceraldehyde 3-phosphate  (cytosol)
   Genes: CN38_RS10465